Path2Models BMID000000141634: Sulfur metabolism
Organism: Shewanella baltica (strain OS155 / ATCC BAA-1091)
13 reactions and 24 genes.
The model assigns no subsystems; reactions are grouped by the KEGG pathway of their KEGG reaction, so a group may be only a fragment of its pathway. Arrows are two-way because the pipeline did not curate directions.

reaction | equation | compartment | EC | gene rule | PMID
MNXR30965_i: O3-acetyl-L-serine:hydrogen-sulfide 2-amino-2-carboxyethyltransferase | acetate + L-cysteine zwitterion <=> O-acetyl-L-serine zwitterion + hydrogen sulfide | intracellular | 2.5.1.47, 2.5.1.49, 2.5.1.65, 4.2.99.8 | Sbal_0998 or Sbal_2253 or Sbal_2663 or Sbal_4539 or MetaCyc_GCTA_2734_MONOMER or MetaCyc_GCTA_1016_MONOMER | -
MNXR4808_i: acetyl-CoA:L-serine O-acetyltransferase | CoA + O-acetyl-L-serine zwitterion <=> acetyl-CoA(4-) + L-serine | intracellular | 2.3.1.30 | Sbal_2399 or MetaCyc_GCTA_2451_MONOMER | -
MNXR32404_i: O4-succinyl-L-homoserine:hydrogen sulfide S-(3-amino-3-carboxypropyl)transferase | O-succinyl-L-homoserinate(1-) + hydrogen sulfide <=> homocysteine zwitterion + succinate(2-) | intracellular | 2.5.1.-, 2.5.1.48, 4.2.99.9 | Sbal_3776 | -
MNXR32737_i: hydrogen-sulfide:NADP+ oxidoreductase | 3 H2O + 3 NADP(+) + hydrogen sulfide <=> 3 H(+) + 3 NADPH + HSO(3)(-) | intracellular | 1.8.1.2, 1.8.2.2 | Sbal_3415 or Sbal_3416 or MetaCyc_GCTA_3522_MONOMER or MetaCyc_GCTA_3523_MONOMER | -
MNXR4102_i: adenosine 3',5'-bisphosphate,sulfite:oxidized-thioredoxin oxidoreductase (3'-phosphoadenosine-5'-phosphosulfate -forming) | H(+) + thioredoxin disulfide + adenosine 3',5'-bisphosphate + HSO(3)(-) <=> thioredoxin + 3'-phosphoadenosine-5'-phosphosulfate | intracellular | 1.8.4.8 | Sbal_3414 or MetaCyc_GCTA_3522_MONOMER or MetaCyc_GCTA_3523_MONOMER or MetaCyc_GCTA_3521_MONOMER | -
MNXR513_i: ATP:adenylylsulfate 3'-phosphotransferase | H(+) + 3'-phosphoadenosine-5'-phosphosulfate + ADP <=> adenosine 5'-phosphosulfate + ATP | intracellular | 2.7.1.25 | Sbal_3405 or Sbal_1474 or Sbal_4187 or MetaCyc_GCTA_3512_MONOMER | -
MNXR4764_i: ATP:sulfate adenylyltransferase | H(+) + ATP + sulfate <=> diphosphate(3-) + adenosine 5'-phosphosulfate | intracellular | 2.7.7.4 | Sbal_3407 or Sbal_3408 or MetaCyc_GCTA_3514_MONOMER or MetaCyc_GCTA_3515_MONOMER | -
MNXR966_i: 3'-Phospho-5'-adenylyl sulfate 3'-phosphohydrolase | H2O + 3'-phosphoadenosine-5'-phosphosulfate <=> adenosine 5'-phosphosulfate + phosphate | intracellular | 3.1.3.7 | Sbal_1474 or Sbal_4187 or Sbal_3405 | -
MNXR4859_i: ADP:sulfate adenylyltransferase | H(+) + sulfate + ADP <=> adenosine 5'-phosphosulfate + phosphate | intracellular | 2.7.7.5 | Sbal_3407 or Sbal_3408 | -
MNXR5457_i: Adenylylsulfate sulfohydrolase | H2O + adenosine 5'-phosphosulfate <=> 2 H(+) + AMP + sulfate | intracellular | 3.6.2.1 | Sbal_3407 or Sbal_3408 | -
MNXR56739_i: Hydrogen-sulfide:ferredoxin oxidoreductase | 8 H(+) + 3 reduced ferredoxin + HSO(3)(-) <=> 3 oxidized ferredoxin + 3 H2O + hydrogen sulfide | intracellular | 1.8.7.1 | Sbal_3415 or Sbal_3416 or MetaCyc_GCTA_3522_MONOMER or MetaCyc_GCTA_3523_MONOMER | -
MNXR56720_i: hydrogen-sulfide:acceptor oxidoreductase | 3 H2O + hydrogen sulfide + an oxidized electron acceptor <=> 6 H(+) + AH2 + HSO(3)(-) | intracellular | 1.8.99.1 | Sbal_3415 or Sbal_3416 or MetaCyc_GCTA_3522_MONOMER or MetaCyc_GCTA_3523_MONOMER | -
MNXR3051_i: Succinyl-CoA:L-homoserine O-succinyltransferase | CoA + O-succinyl-L-homoserinate(1-) <=> L-homoserine zwitterion + succinyl-CoA(5-) | intracellular | 2.3.1.46 | Sbal_1493 | -